Result_Synechocystis_iJN678 (ankueken/SCC): genome-scale metabolic model of Synechocystis sp. PCC 6803
File Result_Synechocystis_iJN678.mat in the GitHub repository ankueken/SCC.

The model has 948 reactions, 633 metabolites and 553 genes. Metabolites by compartment: cytosol 529, periplasm 51, extracellular space 44, thylakoid lumen 9.

Subsystems (reactions, genes):
- Transport: 156, 98
- Fatty acid biosynthesis: 111, 16
- Exchange reactions: 88, 0
- Purine metabolism: 45, 33
- Porphyrin and chlorophyll metabolism: 42, 40
- Pyrimidine metabolism: 39, 20
- Glycolysis/Gluconeogenesis: 34, 23
- Galactolipids metabolism: 27, 1
- Phenylalanine tyrosine and tryptophan biosynthesis: 21, 26
- Pyruvate metabolism: 20, 23
- Glyoxylate and dicarboxylate metabolism: 20, 19
- Ubiquinone and other pterpenoids biosynthesis: 19, 11
- Arginine and proline metabolism: 18, 17
- Pentose phosphate pathway: 18, 10
- Valine leucine and isoleucine biosynthesis: 17, 9
- Oxidative phosphorylation: 16, 70
- Sulfur Cysteine and methionine metabolism: 15, 14
- Folate biosynthesis: 14, 6
- Nitrogen metabolism: 13, 13
- Carotenoid Biosynthesis: 13, 5
- Lysine metabolism: 13, 8
- Alanine, aspartate and glutamate metabolism: 12, 9
- Reactions with no subsystem: 12, 48
- Modeling: 12, 0
- Urea cycle and metabolism of amino groups: 10, 9
- Citrate cycle (TCA cycle): 10, 7
- Riboflavin metabolism: 10, 6
- Pantothenate and CoA biosynthesis: 10, 8
- Sulfolipid Biosynthesis: 10, 2
- Nicotinate and nicotinamide metabolism: 9, 8
- Histidine metabolism: 9, 10
- Terpenoid backbone biosynthesis: 9, 7
- Glutamate metabolism: 8, 7
- Peptidoglycan biosynthesis: 8, 8
- Glycerolipid metabolism: 7, 4
- Carbon fixation: 7, 9
- Sterol biosynthesis: 7, 6
- Starch and sucrose metabolism: 7, 6
- Aminosugars metabolism: 6, 5
- Lipopolysaccharide biosynthesis: 6, 4
- C5-Branched dibasic acid metabolism: 4, 5
- Others: 4, 2
- PHB byosynthesis: 3, 4
- Biomass: 3, 0
- Cyanophycin metabolism: 2, 2
- Hydrogen production: 2, 5
- Glutathione metabolism: 1, 1
- Fructose and mannose metabolism: 1, 1

Biomass reaction Autotrophic Biomass Ecuation: 53.4862 ATP [cytosol] + 4.4667e-05 Nicotinamide adenine dinucleotide - reduced [cytosol] + 0.0017867 Nicotinamide adenine dinucleotide [cytosol] + 48.7499 H2O [cytosol] + 0.000335 Nicotinamide adenine dinucleotide phosphate - reduced [cytosol] + 0.00011167 Nicotinamide adenine dinucleotide phosphate [cytosol] + 0.13259 GTP [cytosol] + 0.000279 Acetyl-CoA [cytosol] + 3.1267e-05 Malonyl-CoA [cytosol] + 0.27871 L-Glutamate [cytosol] + 0.0001675 Coenzyme A [cytosol] + 0.00022333 Riboflavin [cytosol] + 0.25602 L-Glutamine [cytosol] + 0.000223 Adenosylcobalamin [cytosol] + 0.23149 L-Aspartate [cytosol] + 0.03327 Putrescine [cytosol] + 0.000223 10-Formyltetrahydrofolate [cytosol] + 0.00022333 5,6,7,8-Tetrahydrofolate [cytosol] + 0.01136 Ammonium [cytosol] + 0.39075 L-Alanine [cytosol] + 0.000223 chorismate [cytosol] + 0.23195 L-Arginine [cytosol] + 0.18658 L-Asparagine [cytosol] + 0.0034222 beta-Carotene [cytosol] + 0.0029056 Zeaxanthin [cytosol] + 0.0025182 Echinenone [cytosol] + 0.000223 S-Adenosyl-L-methionine [cytosol] + 0.090279 L-Methionine [cytosol] + 0.021191 Chlorophyll a [cytosol] + 0.0030293 Co2+ [cytosol] + 0.13735 UTP [cytosol] + 0.1241 CTP [cytosol] + 0.045834 L-Cysteine [cytosol] + 0.1926 L-Lysine [cytosol] + 0.024022 dCTP [cytosol] + 0.030329 1,2-Diacyl-3-beta-D-galactosyl-sn-glycerol (n-C16) [cytosol] + 0.020767 Digalactosyl-diacylglycerol(n-C16) [cytosol] + 0.0017653 1,2-Diacyl-3-beta-D-galactosyl-sn-glycerol (n-C16_1) [cytosol] + 0.0015338 Digalactosyl-diacylglycerol(n-C16_1) [cytosol] + 7.8137e-05 1,2-Diacyl-3-beta-D-galactosyl-sn-glycerol (n-C18_0) [cytosol] + 0.0003552 Digalactosyl-diacylglycerol(n-C18_0) [cytosol] + 0.00072349 1,2-Diacyl-3-beta-D-galactosyl-sn-glycerol (n-C18_1) [cytosol] + 0.00046418 Digalactosyl-diacylglycerol(n-C18_1) [cytosol] + 0.00072349 1,2-Diacyl-3-beta-D-galactosyl-sn-glycerol (n-C18_1) [cytosol] + 0.00046418 Digalactosyl-diacylglycerol(n-C18_1) [cytosol] + 0.0096572 1,2-Diacyl-3-beta-D-galactosyl-sn-glycerol (n-C18_2) [cytosol] + 0.0053017 Digalactosyl-diacylglycerol(n-C18_2) [cytosol] + 0.014397 1,2-Diacyl-3-beta-D-galactosyl-sn-glycerol (n-C18_3) [cytosol] + 0.011532 Digalactosyl-diacylglycerol(n-C18_3) [cytosol] + 7.2349e-05 1,2-Diacyl-3-beta-D-galactosyl-sn-glycerol (n-C18_3) [cytosol] + 0.00015136 Digalactosyl-diacylglycerol(n-C18_3) [cytosol] + 0.00043409 1,2-Diacyl-3-beta-D-galactosyl-sn-glycerol (n-C18_4) [cytosol] + 0.00062563 Digalactosyl-diacylglycerol(n-C18_4) [cytosol] + 0.006816 Fe2+ [cytosol] + 0.00022333 Protoheme [cytosol] + 0.0002233 Flavin adenine dinucleotide oxidized [cytosol] + 0.026402 dTTP [cytosol] + 0.0016142 gamma-Carotene [cytosol] + 0.26713 L-Serine [cytosol] + 0.33982 Glycine [cytosol] + 0.0002233 5,10-Methylenetetrahydrofolate [cytosol] + 0.21031 Glycogen C6H10O5 [cytosol] + 0.000223 Reduced glutathione [cytosol] + 0.000223 Heme O [cytosol] + 0.000223 Heme A [cytosol] + 0.085649 L-Histidine [cytosol] + 0.28889 L-Isoleucine [cytosol] + 0.52501 L-Leucine [cytosol] + 0.025228 Lipid A Disaccharide [cytosol] + 0.000223 5-Methyltetrahydrofolate [cytosol] + 0.0075733 magnesium [cytosol] + 0.024092 dGTP [cytosol] + 0.026311 dATP [cytosol] + 0.23611 L-Proline [cytosol] + 0.0079965 Phosphatidylglycerol (dihexadecanoyl, n-C16_0) [cytosol] + 0.00013632 Phosphatidylglycerol (dihexadec-9-enoyl, n-C16_1) [cytosol] + 0.00027416 Phosphatidylglycerol (dioctadecanoyl, n-C18_0) [cytosol] + 0.00051025 Phosphatidylglycerol (dioctadec-enoyl, n-C18_1) [cytosol] + 0.00051025 Phosphatidylglycerol (dioctadec-9-enoyl, n-C18_1) [cytosol] + 0.0051823 Phosphatidylglycerol (dioctadec-9-12-dienoyl, n-C18_2) [cytosol] + 1e-06 Phosphatidylglycerol (dioctadec-6-9-12-trienoyl, n-C18_3) [cytosol] + 0.0012947 Phosphatidylglycerol (dioctadec-9-12-15-trienoyl, n-C18_3) [cytosol] + 1e-06 Phosphatidylglycerol (dioctadec-6-9-12-15-tetraenoyl, n-C18_4) [cytosol] + 0.18473 L-Phenylalanine [cytosol] + 0.025228 Peptidoglycan subunit of Synechocystis sp. PCC8603 [periplasm] + 5.353e-05 Undecaprenyl diphosphate [cytosol] + 0.003787 Sulfate [cytosol] + 0.0067443 Spermidine [cytosol] + 0.023887 Sulfoquinovosyldiacylglycerol (n-C16_0) [cytosol] + 0.0027596 Sulfoquinovosyldiacylglycerol (n-C16_1) [cytosol] + 0.00025246 Sulfoquinovosyldiacylglycerol (n-C18_3) [cytosol] + 0.00052434 Sulfoquinovosyldiacylglycerol (n-C18_0) [cytosol] + 0.0030684 Sulfoquinovosyldiacylglycerol (n-C18_1) [cytosol] + 0.0030684 Sulfoquinovosyldiacylglycerol (n-C18_1) [cytosol] + 0.0081564 Sulfoquinovosyldiacylglycerol (n-C18_2) [cytosol] + 0.00034956 Sulfoquinovosyldiacylglycerol (n-C18_3) [cytosol] + 1e-06 Sulfoquinovosyldiacylglycerol (n-C18_4) [cytosol] + 9.8267e-05 Succinyl-CoA [cytosol] + 0.25278 L-Threonine [cytosol] + 0.13426 L-Tyrosine [cytosol] + 1.4478e-05 gamma-Tocopherol [cytosol] + 0.00026324 alpha-Tocopherol [cytosol] + 0.00022376 delta-Tocopherol [cytosol] + 1.4478e-05 beta-Tocopherol [cytosol] + 0.071297 L-Tryptophan [cytosol] + 0.31019 L-Valine [cytosol] + 0.0016444 Phylloquinone [cytosol] + 0.003787 Sodium [cytosol] + 0.1692 potassium [cytosol] + 0.0030293 Molybdate [cytosol] + 0.006816 Fe3+ [cytosol] + 0.003029 Mn2+ [cytosol] + 0.003008 Cu2+ [cytosol] + 0.003008 Zinc [cytosol] + 0.004512 Calcium [cytosol] => 53.35 ADP [cytosol] + 53.35 H+ [cytosol] + 0.63107 Diphosphate [cytosol] + 53.3462 Phosphate [cytosol]

Biomass reaction Mixotrophic Biomass Ecuation: 38.5262 ATP [cytosol] + 4.4667e-05 Nicotinamide adenine dinucleotide - reduced [cytosol] + 0.0017867 Nicotinamide adenine dinucleotide [cytosol] + 33.7899 H2O [cytosol] + 0.000335 Nicotinamide adenine dinucleotide phosphate - reduced [cytosol] + 0.00011167 Nicotinamide adenine dinucleotide phosphate [cytosol] + 0.13259 GTP [cytosol] + 0.000279 Acetyl-CoA [cytosol] + 3.1267e-05 Malonyl-CoA [cytosol] + 0.27871 L-Glutamate [cytosol] + 0.0001675 Coenzyme A [cytosol] + 0.00022333 Riboflavin [cytosol] + 0.25602 L-Glutamine [cytosol] + 0.000223 Adenosylcobalamin [cytosol] + 0.23149 L-Aspartate [cytosol] + 0.03327 Putrescine [cytosol] + 0.000223 10-Formyltetrahydrofolate [cytosol] + 0.00022333 5,6,7,8-Tetrahydrofolate [cytosol] + 0.01136 Ammonium [cytosol] + 0.39075 L-Alanine [cytosol] + 0.000223 chorismate [cytosol] + 0.23195 L-Arginine [cytosol] + 0.18658 L-Asparagine [cytosol] + 0.0034222 beta-Carotene [cytosol] + 0.0029056 Zeaxanthin [cytosol] + 0.0025182 Echinenone [cytosol] + 0.000223 S-Adenosyl-L-methionine [cytosol] + 0.090279 L-Methionine [cytosol] + 0.021191 Chlorophyll a [cytosol] + 0.0030293 Co2+ [cytosol] + 0.13735 UTP [cytosol] + 0.1241 CTP [cytosol] + 0.045834 L-Cysteine [cytosol] + 0.1926 L-Lysine [cytosol] + 0.024022 dCTP [cytosol] + 0.030329 1,2-Diacyl-3-beta-D-galactosyl-sn-glycerol (n-C16) [cytosol] + 0.020767 Digalactosyl-diacylglycerol(n-C16) [cytosol] + 0.0017653 1,2-Diacyl-3-beta-D-galactosyl-sn-glycerol (n-C16_1) [cytosol] + 0.0015338 Digalactosyl-diacylglycerol(n-C16_1) [cytosol] + 7.8137e-05 1,2-Diacyl-3-beta-D-galactosyl-sn-glycerol (n-C18_0) [cytosol] + 0.0003552 Digalactosyl-diacylglycerol(n-C18_0) [cytosol] + 0.00072349 1,2-Diacyl-3-beta-D-galactosyl-sn-glycerol (n-C18_1) [cytosol] + 0.00046418 Digalactosyl-diacylglycerol(n-C18_1) [cytosol] + 0.00072349 1,2-Diacyl-3-beta-D-galactosyl-sn-glycerol (n-C18_1) [cytosol] + 0.00046418 Digalactosyl-diacylglycerol(n-C18_1) [cytosol] + 0.0096572 1,2-Diacyl-3-beta-D-galactosyl-sn-glycerol (n-C18_2) [cytosol] + 0.0053017 Digalactosyl-diacylglycerol(n-C18_2) [cytosol] + 0.014397 1,2-Diacyl-3-beta-D-galactosyl-sn-glycerol (n-C18_3) [cytosol] + 0.011532 Digalactosyl-diacylglycerol(n-C18_3) [cytosol] + 7.2349e-05 1,2-Diacyl-3-beta-D-galactosyl-sn-glycerol (n-C18_3) [cytosol] + 0.00015136 Digalactosyl-diacylglycerol(n-C18_3) [cytosol] + 0.00043409 1,2-Diacyl-3-beta-D-galactosyl-sn-glycerol (n-C18_4) [cytosol] + 0.00062563 Digalactosyl-diacylglycerol(n-C18_4) [cytosol] + 0.006816 Fe2+ [cytosol] + 0.00022333 Protoheme [cytosol] + 0.0002233 Flavin adenine dinucleotide oxidized [cytosol] + 0.026402 dTTP [cytosol] + 0.0016142 gamma-Carotene [cytosol] + 0.26713 L-Serine [cytosol] + 0.33982 Glycine [cytosol] + 0.0002233 5,10-Methylenetetrahydrofolate [cytosol] + 0.000223 Reduced glutathione [cytosol] + 0.000223 Heme O [cytosol] + 0.000223 Heme A [cytosol] + 0.085649 L-Histidine [cytosol] + 0.28889 L-Isoleucine [cytosol] + 0.52501 L-Leucine [cytosol] + 0.025228 Lipid A Disaccharide [cytosol] + 0.000223 5-Methyltetrahydrofolate [cytosol] + 0.0075733 magnesium [cytosol] + 0.024092 dGTP [cytosol] + 0.026311 dATP [cytosol] + 0.23611 L-Proline [cytosol] + 0.0079965 Phosphatidylglycerol (dihexadecanoyl, n-C16_0) [cytosol] + 0.00013632 Phosphatidylglycerol (dihexadec-9-enoyl, n-C16_1) [cytosol] + 0.00027416 Phosphatidylglycerol (dioctadecanoyl, n-C18_0) [cytosol] + 0.00051025 Phosphatidylglycerol (dioctadec-enoyl, n-C18_1) [cytosol] + 0.00051025 Phosphatidylglycerol (dioctadec-9-enoyl, n-C18_1) [cytosol] + 0.0051823 Phosphatidylglycerol (dioctadec-9-12-dienoyl, n-C18_2) [cytosol] + 1e-06 Phosphatidylglycerol (dioctadec-6-9-12-trienoyl, n-C18_3) [cytosol] + 0.0012947 Phosphatidylglycerol (dioctadec-9-12-15-trienoyl, n-C18_3) [cytosol] + 1e-06 Phosphatidylglycerol (dioctadec-6-9-12-15-tetraenoyl, n-C18_4) [cytosol] + 0.18473 L-Phenylalanine [cytosol] + 0.025228 Peptidoglycan subunit of Synechocystis sp. PCC8603 [periplasm] + 5.353e-05 Undecaprenyl diphosphate [cytosol] + 0.003787 Sulfate [cytosol] + 0.0067443 Spermidine [cytosol] + 0.023887 Sulfoquinovosyldiacylglycerol (n-C16_0) [cytosol] + 0.0027596 Sulfoquinovosyldiacylglycerol (n-C16_1) [cytosol] + 0.00025246 Sulfoquinovosyldiacylglycerol (n-C18_3) [cytosol] + 0.00052434 Sulfoquinovosyldiacylglycerol (n-C18_0) [cytosol] + 0.0030684 Sulfoquinovosyldiacylglycerol (n-C18_1) [cytosol] + 0.0030684 Sulfoquinovosyldiacylglycerol (n-C18_1) [cytosol] + 0.0081564 Sulfoquinovosyldiacylglycerol (n-C18_2) [cytosol] + 0.00034956 Sulfoquinovosyldiacylglycerol (n-C18_3) [cytosol] + 1e-06 Sulfoquinovosyldiacylglycerol (n-C18_4) [cytosol] + 9.8267e-05 Succinyl-CoA [cytosol] + 0.25278 L-Threonine [cytosol] + 0.13426 L-Tyrosine [cytosol] + 1.4478e-05 gamma-Tocopherol [cytosol] + 0.00026324 alpha-Tocopherol [cytosol] + 0.00022376 delta-Tocopherol [cytosol] + 1.4478e-05 beta-Tocopherol [cytosol] + 0.071297 L-Tryptophan [cytosol] + 0.31019 L-Valine [cytosol] + 0.0016444 Phylloquinone [cytosol] + 0.003787 Sodium [cytosol] + 0.1692 potassium [cytosol] + 0.0030293 Molybdate [cytosol] + 0.006816 Fe3+ [cytosol] + 0.003029 Mn2+ [cytosol] + 0.003008 Cu2+ [cytosol] + 0.003008 Zinc [cytosol] + 0.004512 Calcium [cytosol] => 38.39 ADP [cytosol] + 38.39 H+ [cytosol] + 0.63107 Diphosphate [cytosol] + 38.3862 Phosphate [cytosol]